AGORA2 Bacillus megaterium NBRC 15308 ATCC 14581: CoA synthesis
Organism: Bacillus megaterium NBRC 15308 ATCC 14581
10 reactions and 13 genes.

1. acyl-carrier protein synthase (ACPS1), EC 2.7.8.7
   apoprotein + CoA -> acyl carrier protein + H+ + adenosine 3,5-bismonophosphate(4-)  (cytosol)
   Genes: BMT_RS26995

2. 3-methyl-2-oxobutanoate hydroxymethyltransferase (MOHMT), EC 2.1.2.11
   3-methyl-2-oxobutanoate + H2O + 5,10-Methylenetetrahydrofolate -> 2-Dehydropantoate + 5,6,7,8-Tetrahydrofolate  (cytosol)
   Genes: BMT_RS00925

3. 2 dehydropantoate 2 reductase (DPRr), EC 1.1.1.169
   2-Dehydropantoate + H+ + NADPH <-> NADP+ + (R)-Pantoate  (cytosol)
   Genes: BMT_RS01975 or (BMT_RS13580 or BMT_RS27680 or BMT_RS17845 or BMT_RS23590)

4. pantothenate synthase (PANTS), EC 6.3.2.1
   beta-alanine + ATP + (R)-Pantoate -> AMP + H+ + (R)-Pantothenate + Diphosphate  (cytosol)
   Genes: BMT_RS00930

5. Pantothenate Kinase (PNTK), EC 2.7.1.33
   ATP + (R)-Pantothenate -> D-4-Phosphopantothenate + ADP + H+  (cytosol)
   Genes: BMT_RS04485

6. Phosphopantothenate-Cysteine Ligase (PPNCL3), EC 6.3.2.-, 6.3.2.5
   D-4-Phosphopantothenate + ATP + L-cysteine -> N-((R)-4-Phosphopantothenoyl)-L-cysteine + AMP + H+ + Diphosphate  (cytosol)
   Genes: BMT_RS27905 or BMT_RS13105

7. Phosphopantothenoylcysteine Decarboxylase (PPCDC), EC 4.1.1.36
   N-((R)-4-Phosphopantothenoyl)-L-cysteine + H+ -> CO2 + Pantetheine 4-phosphate  (cytosol)
   Genes: (BMT_RS27905 or BMT_RS13105) and BMT_RS27905

8. Phosphopantetheine Adenylyltransferase (Ec 2.7.7.3) (PTPAT)
   ATP + H+ + Pantetheine 4-phosphate -> Dephospho-CoA + Diphosphate  (cytosol)
   Genes: BMT_RS27615

9. Dephospho Coenzyme A Kinase (DPCOAK), EC 2.7.1.24
   ATP + Dephospho-CoA -> ADP + CoA + H+  (cytosol)
   Genes: BMT_RS02290

10. (R)-4-Phosphopantothenate:L-Cysteine Ligase Ec:6.3.2.5 (r0671)
   D-4-Phosphopantothenate + CTP + L-cysteine -> N-((R)-4-Phosphopantothenoyl)-L-cysteine + CMP + H+ + Diphosphate  (cytosol)
   Genes: BMT_RS27905 or BMT_RS13105